Lipoic acid metabolism - Streptococcus thermophilus JIM 8232
KEGG pathway stu00785
Organism: Streptococcus thermophilus JIM 8232 (Prokaryotes > Bacteria > Bacilli > Streptococcus)
Genes are placed on KEGG's reference pathway by orthology. The organism may not use every step.
Only part of this genome's gene assignments is listed here.
Class: Metabolism > Metabolism of cofactors and vitamins

Pyruvate oxidation, pyruvate => acetyl-CoA (module M00307, complete in this genome):
1) Pyruvate + Thiamin diphosphate => 2-(alpha-Hydroxyethyl)thiamine diphosphate. Pyruvate + Thiamin diphosphate <=> 2-(alpha-Hydroxyethyl)thiamine diphosphate + CO2 (R00014, EC 1.2.4.1). Catalysed by pyruvate dehydrogenase E1 component subunit alpha: acoA (STH8232_1239); pyruvate dehydrogenase E1 component subunit beta: acoB (STH8232_1238).
2) 2-(alpha-Hydroxyethyl)thiamine diphosphate + Enzyme N6-(lipoyl)lysine <=> [Dihydrolipoyllysine-residue acetyltransferase] S-acetyldihydrolipoyllysine + Thiamin diphosphate (R03270, EC 1.2.4.1). Catalysed by pyruvate dehydrogenase E1 component subunit alpha: acoA; pyruvate dehydrogenase E1 component subunit beta: acoB.
3) [Dihydrolipoyllysine-residue acetyltransferase] S-acetyldihydrolipoyllysine => Acetyl-CoA + Enzyme N6-(dihydrolipoyl)lysine. Acetyl-CoA + Enzyme N6-(dihydrolipoyl)lysine <=> CoA + [Dihydrolipoyllysine-residue acetyltransferase] S-acetyldihydrolipoyllysine (R02569, EC 2.3.1.12). Catalysed by pyruvate dehydrogenase E2 component (dihydrolipoyllysine-residue acetyltransferase): acoC (STH8232_1236).
Alternative to steps 1-3: Pyruvate => Acetyl-CoA. Pyruvate + CoA + NAD+ <=> Acetyl-CoA + CO2 + NADH + H+ (R00209, EC 1.2.1.104). Catalysed by pyruvate dehydrogenase E1 component subunit alpha: acoA; pyruvate dehydrogenase E1 component subunit beta: acoB; dihydrolipoyl dehydrogenase: acoL (STH8232_1235); pyruvate dehydrogenase E2 component (dihydrolipoyllysine-residue acetyltransferase): acoC.
4) Enzyme N6-(dihydrolipoyl)lysine <=> Enzyme N6-(lipoyl)lysine. Enzyme N6-(dihydrolipoyl)lysine + NAD+ <=> Enzyme N6-(lipoyl)lysine + NADH + H+ (R07618, EC 1.8.1.4). Catalysed by dihydrolipoyl dehydrogenase: acoL.

Further reactions:
Dihydrolipoylprotein <=> Lipoylprotein. Dihydrolipoylprotein + NAD+ <=> Lipoylprotein + NADH + H+ (R03815, EC 1.8.1.4). Catalysed by dihydrolipoyl dehydrogenase: acoL.
(R)-Lipoate => Lipoyl-AMP. ATP + (R)-Lipoate <=> Diphosphate + Lipoyl-AMP (R07770, EC 6.3.1.20). Catalysed by lipoate---protein ligase: STH8232_1211.
Octanoic acid => [Lipoyl-carrier protein E2]-N6-octanoyl-L-lysine. ATP + Octanoic acid + Lipoyl-carrier protein E2 <=> [Lipoyl-carrier protein E2]-N6-octanoyl-L-lysine + AMP + Diphosphate (R12429, EC 6.3.1.20). Catalysed by lipoate---protein ligase: STH8232_1211.
(R)-Lipoate => Lipoylprotein. ATP + (R)-Lipoate + Glycine cleavage system H <=> Lipoylprotein + AMP + Diphosphate (R12433, EC 6.3.1.20). Catalysed by lipoate---protein ligase: STH8232_1211.
Dihydrolipoate => Dihydrolipoyl-AMP. ATP + Dihydrolipoate <=> Dihydrolipoyl-AMP + Diphosphate (R12434). Catalysed by lipoate---protein ligase: STH8232_1211.
(R)-Lipoate => Enzyme N6-(lipoyl)lysine. ATP + (R)-Lipoate + Lipoyl-carrier protein E2 <=> Enzyme N6-(lipoyl)lysine + AMP + Diphosphate (R12449, EC 6.3.1.20). Catalysed by lipoate---protein ligase: STH8232_1211.

Modules complete in this genome:
Pyruvate oxidation, pyruvate => acetyl-CoA (M00307)
